L-methionine biosynthesis I in Bacteroides faecis
Subsystem of 674529.0 (lanl/friendlyNets), a genome-scale metabolic model of Bacteroides faecis. It holds 3 reactions.
The model file names no subsystems; reactions are grouped by the subsystem or pathway that their identifiers have in BiGG, VMH, KEGG or MetaCyc, so a group may be only a fragment of its pathway.

1. rxn42332_c0
   (2R)-2-azaniumyl-4-{[(2R)-2-azaniumyl-2-carboxylatoethyl]sulfanyl}butanoate -> Homocysteine + Dehydroalanine  (cytosol)

2. rxn41492_c0
   Dehydroalanine -> 2-iminiopropanoate  (cytosol)

3. rxn44493_c0
   H2O + 2-iminiopropanoate -> NH3 + Pyruvate  (cytosol)